Gut microbiome atlas model msp_0206: Valine, leucine and isoleucine biosynthesis
Organism: Butyrivibrio crossotus (metagenomic species pangenome msp_0206)
12 reactions.
The model file names no subsystems; reactions are grouped by the subsystem or pathway that their identifiers have in BiGG, VMH, KEGG or MetaCyc, so a group may be only a fragment of its pathway.

1. rxn00735, EC 1.1.1.85
   NADH + CO2 + 2-Oxobutyrate <-> NAD + D-erythro-3-Methylmalate  (cytosol)

2. rxn02751
   H2O + Citraconate <-> D-erythro-3-Methylmalate  (cytosol)

3. 3-Carboxy-3-hydroxy-4-methylpentanoate 3-methyl-2-oxobutanoate-lyase, EC 2.3.3.13, 4.1.3.12
   H2O + Acetyl-CoA + 3-Methyl-2-oxobutanoate -> CoA + H+ + 2-Isopropylmalate  (cytosol)

4. 2-Isopropylmalate hydro-lyase, EC 4.2.1.33
   2-Isopropylmalate <-> H2O + 2-Isopropylmaleate  (cytosol)

5. 3-Isopropylmalate hydro-lyase, EC 4.2.1.33
   3-Isopropylmalate <-> H2O + 2-Isopropylmaleate  (cytosol)

6. (R)-2-Methylmalate hydro-lyase, EC 4.2.1.35
   D-Citramalate <-> H2O + Citraconate  (cytosol)

7. 3-Isopropylmalate:NAD+ oxidoreductase, EC 1.1.1.85
   NAD + 3-Isopropylmalate <-> NADH + H+ + 2-isopropyl-3-oxosuccinate  (cytosol)

8. (R)-2,3-Dihydroxy-3-methylbutanoate:NADP+ oxidoreductase, EC 1.1.1.86
   NADPH + H+ + 2-Oxo-3-hydroxyisovalerate -> NADP + 2,3-Dihydroxy-isovalerate  (cytosol)

9. 2-aceto-2-hydroxybutanoate synthase, EC 4.1.3.18
   Pyruvate + H+ + 2-Oxobutyrate -> CO2 + 2-Aceto-2-hydroxybutanoate  (cytosol)

10. (S)-2-Aceto-2-hydroxybutanoate:NADP+ oxidoreductase (isomerizing), EC 1.1.1.86, 5.4.99.3
   2-Aceto-2-hydroxybutanoate <-> (R)-3-Hydroxy-3-methyl-2-oxopentanoate  (cytosol)

11. (R)-2,3-Dihydroxy-3-methylpentanoate:NADP+ oxidoreductase, EC 1.1.1.86
   NADPH + H+ + (R)-3-Hydroxy-3-methyl-2-oxopentanoate -> NADP + 2,3-Dihydroxy-3-methylvalerate  (cytosol)

12. (R)-2,3-Dihydroxy-3-methylpentanoate hydro-lyase, EC 4.2.1.9
   2,3-Dihydroxy-3-methylvalerate -> H2O + 3MOP  (cytosol)